# Nitrogen cycle - Mycobacterium tuberculosis variant bovis BCG Tokyo 172
KEGG pathway mbt01310
Organism: Mycobacterium tuberculosis variant bovis BCG Tokyo 172 (Prokaryotes > Bacteria > Actinomycetota > Mycobacterium)
Derived from the reference map by orthology, which does not show that the pathway is active here.
Class: Pathway map

Dissimilatory nitrate reduction, nitrate => ammonia (module M00530, complete in this genome):
1) Nitrate => Nitrite. Nitrite + Acceptor + H2O <=> Nitrate + Reduced acceptor (R00798, EC 1.7.99.-). Catalysed by nitrate reductase / nitrite oxidoreductase, alpha subunit: narG (JTY_1196), narX (JTY_1750); nitrate reductase / nitrite oxidoreductase, beta subunit: narH (JTY_1197); nitrate reductase gamma subunit: narI (JTY_1199). Alternatively: Nitrate + Hydroquinone <=> Nitrite + Quinone + H2O (R09497, EC 1.7.5.1). Catalysed by nitrate reductase / nitrite oxidoreductase, alpha subunit: narG, narX; nitrate reductase / nitrite oxidoreductase, beta subunit: narH; nitrate reductase gamma subunit: narI.
2) Nitrite => Ammonia. Ammonia + 3 NAD+ + 2 H2O <=> Nitrite + 3 NADH + 3 H+ (R00787, EC 1.7.1.15). Catalysed by nitrite reductase (NADH) large subunit: nirB (JTY_0259); nitrite reductase (NADH) small subunit: nirD (JTY_0260).

Modules complete in this genome:
* Dissimilatory nitrate reduction, nitrate => ammonia (M00530)
